Metabolic pathways - Listeria marthii (part 6 of 6)
KEGG pathway lmar01100
Organism: Listeria marthii (Prokaryotes > Bacteria > Bacilli > Listeria)
Genes are placed on KEGG's reference pathway by orthology. The organism may not use every step.

## Further reactions
(S)-4-Hydroxymandelonitrile <=> Dhurrin. Dhurrin + H2O <=> (S)-4-Hydroxymandelonitrile + beta-D-Glucose (R10035, EC 3.2.1.21). Catalysed by beta-glucosidase: LAX80_008450, LAX80_013670; beta-glucosidase: LAX80_001675.
Reduced FMN <=> FMN. Reduced FMN + NADP+ <=> FMN + NADPH + H+ (R05706, EC 1.5.1.38, 1.5.1.39). Catalysed by FMN reductase: ssuE; FMN reductase (NADPH): nfsA (LAX80_004300); FMN reductase [NAD(P)H]: LAX80_010345.
Molybdoenzyme molybdenum cofactor <=> Guanylyl molybdenum cofactor. Molybdoenzyme molybdenum cofactor + GTP <=> Guanylyl molybdenum cofactor + Diphosphate (R11581, EC 2.7.7.77). Catalysed by molybdenum cofactor guanylyltransferase: LAX80_004790.
Propanoate <=> Propanoyl-CoA. ATP + Propanoate + CoA <=> AMP + Diphosphate + Propanoyl-CoA (R00925, EC 6.2.1.1). Catalysed by acetyl-CoA synthetase: LAX80_013315.
Propanoate <=> Propanoyl phosphate. ATP + Propanoate <=> ADP + Propanoyl phosphate (R01353, EC 2.7.2.1). Catalysed by acetate kinase: LAX80_005420, LAX80_007575.
D-Tagatose 6-phosphate <=> D-Tagatose 1,6-bisphosphate. D-Tagatose 6-phosphate + ATP <=> D-Tagatose 1,6-bisphosphate + ADP (R03236, EC 2.7.1.11). Catalysed by 6-phosphofructokinase 1: pfkA.
D-Tagatose 1,6-bisphosphate <=> D-Glyceraldehyde 3-phosphate. D-Tagatose 1,6-bisphosphate <=> Glycerone phosphate + D-Glyceraldehyde 3-phosphate (R01069, EC 4.1.2.40). Catalysed by tagatose 1,6-diphosphate aldolase: LAX80_002420.
D-Tagatose 6-phosphate <=> D-Tagatose 1,6-bisphosphate. CTP + D-Tagatose 6-phosphate <=> CDP + D-Tagatose 1,6-bisphosphate (R03237, EC 2.7.1.11). Catalysed by 6-phosphofructokinase 1: pfkA.
D-Tagatose 6-phosphate <=> D-Tagatose 1,6-bisphosphate. UTP + D-Tagatose 6-phosphate <=> UDP + D-Tagatose 1,6-bisphosphate (R03238, EC 2.7.1.11). Catalysed by 6-phosphofructokinase 1: pfkA.
D-Tagatose 6-phosphate <=> D-Tagatose 1,6-bisphosphate. ITP + D-Tagatose 6-phosphate <=> IDP + D-Tagatose 1,6-bisphosphate (R03239, EC 2.7.1.11). Catalysed by 6-phosphofructokinase 1: pfkA.
myo-Inositol 4-phosphate <=> myo-Inositol. myo-Inositol 4-phosphate + H2O <=> myo-Inositol + Orthophosphate (R01186, EC 3.1.3.25). Catalysed by myo-inositol-1(or 4)-monophosphatase: LAX80_004910.
Glycerone <=> Glycerone phosphate. Phosphoenolpyruvate + Glycerone <=> Pyruvate + Glycerone phosphate (R01012, EC 2.7.1.121). Catalysed by phosphoenolpyruvate---glycerone phosphotransferase subunit DhaK: dhaK (LAX80_013185); phosphoenolpyruvate---glycerone phosphotransferase subunit DhaL: dhaL (LAX80_013190); phosphoenolpyruvate---glycerone phosphotransferase subunit DhaM: LAX80_013195.
Putrescine <=> N-Acetylputrescine. Acetyl-CoA + Putrescine <=> CoA + N-Acetylputrescine (R01154, EC 2.3.1.57). Catalysed by diamine N-acetyltransferase: speG (LAX80_000045), LAX80_011580.
3,4-Dihydroxymandelaldehyde <=> 3,4-Dihydroxyphenylethyleneglycol. 3,4-Dihydroxyphenylethyleneglycol + NAD+ <=> 3,4-Dihydroxymandelaldehyde + NADH + H+ (R04880, EC 1.1.1.1). Catalysed by acetaldehyde dehydrogenase / alcohol dehydrogenase: lap.
Creatinine <=> Creatine. Creatinine + H2O <=> Creatine (R01884, EC 3.5.2.10). Catalysed by creatinine amidohydrolase: LAX80_012905.
3'-Phosphoadenylyl sulfate <=> Adenylyl sulfate. 3'-Phosphoadenylyl sulfate + H2O <=> Adenylyl sulfate + Orthophosphate (R00508, EC 3.1.3.7). Catalysed by bifunctional oligoribonuclease and PAP phosphatase NrnA: LAX80_007545.
Galactitol <=> Galactitol 1-phosphate. Galactitol + Protein N(pi)-phospho-L-histidine <=> Galactitol 1-phosphate + Protein histidine (R05570, EC 2.7.1.200). Catalysed by galactitol PTS system EIIA component: LAX80_010260, LAX80_013040; galactitol PTS system EIIB component: LAX80_010255, LAX80_013035; galactitol PTS system EIIC component: LAX80_010250, LAX80_013030.
sn-Glycerol 3-phosphate <=> Glycerone phosphate. sn-Glycerol 3-phosphate + NAD+ <=> Glycerone phosphate + NADH + H+ (R00842, EC 1.1.1.94). Catalysed by glycerol-3-phosphate dehydrogenase (NAD(P)+): LAX80_009520.
sn-Glycerol 3-phosphate <=> Glycerone phosphate. sn-Glycerol 3-phosphate + NADP+ <=> Glycerone phosphate + NADPH + H+ (R00844, EC 1.1.1.94). Catalysed by glycerol-3-phosphate dehydrogenase (NAD(P)+): LAX80_009520.
sn-Glycerol 3-phosphate <=> Glycerol. ATP + Glycerol <=> ADP + sn-Glycerol 3-phosphate (R00847, EC 2.7.1.30). Catalysed by glycerol kinase: glpK (LAX80_007360).
sn-Glycerol 3-phosphate <=> Glycerone phosphate. sn-Glycerol 3-phosphate + FAD <=> Glycerone phosphate + FADH2 (R00848, EC 1.1.5.3). Catalysed by glycerol-3-phosphate dehydrogenase: LAX80_006125.
sn-Glycerol 3-phosphate <=> 1-Acyl-sn-glycerol 3-phosphate. Acyl phosphate + sn-Glycerol 3-phosphate <=> 1-Acyl-sn-glycerol 3-phosphate + Orthophosphate (R12241, EC 2.3.1.275). Catalysed by acyl phosphate:glycerol-3-phosphate acyltransferase: plsY (LAX80_006070).
1,2-Diacyl-sn-glycerol <=> Phosphatidate. ATP + 1,2-Diacyl-sn-glycerol <=> ADP + Phosphatidate (R02240, EC 2.7.1.107). Catalysed by diacylglycerol kinase (ATP): LAX80_008570.
Diglucosyldiacylglycerol <=> Glycerophosphoglycoglycerolipid. Phosphatidylglycerol + Diglucosyldiacylglycerol <=> 1,2-Diacyl-sn-glycerol + Glycerophosphoglycoglycerolipid (R05081, EC 2.7.8.20). Catalysed by lipoteichoic acid synthase: ltaS (LAX80_004245).
1,2-Diacyl-sn-glycerol <=> 1,2-Diacyl-3-alpha-D-glucosyl-sn-glycerol. UDP-glucose + 1,2-Diacyl-sn-glycerol <=> UDP + 1,2-Diacyl-3-alpha-D-glucosyl-sn-glycerol (R10850, EC 2.4.1.337). Catalysed by 1,2-diacylglycerol 3-alpha-glucosyltransferase: LAX80_012365.
alpha-Kojibiosyldiacylglycerol <=> Glycerophosphoglycoglycerolipid. Phosphatidylglycerol + alpha-Kojibiosyldiacylglycerol <=> 1,2-Diacyl-sn-glycerol + Glycerophosphoglycoglycerolipid (R10849, EC 2.7.8.20). Catalysed by lipoteichoic acid synthase: ltaS.
N-Acetyl-D-glucosamine 6-phosphate <=> D-Glucosamine 6-phosphate. N-Acetyl-D-glucosamine 6-phosphate + H2O <=> D-Glucosamine 6-phosphate + Acetate (R02059, EC 3.5.1.25). Catalysed by N-acetylglucosamine-6-phosphate deacetylase: nagA (LAX80_004410), nagA (LAX80_010330).
N-Acetyl-D-glucosamine 6-phosphate <=> N-Acetyl-D-mannosamine 6-phosphate (R02087, EC 5.1.3.9). Catalysed by N-acylglucosamine-6-phosphate 2-epimerase: LAX80_013755.
Taurocholate <=> Cholic acid. Taurocholate + H2O <=> Cholic acid + Taurine (R02797, EC 3.5.1.24). Catalysed by choloylglycine hydrolase: bsh (LAX80_010100).
Glycocholate <=> Cholic acid. Glycocholate + H2O <=> Cholic acid + Glycine (R05835, EC 3.5.1.24). Catalysed by choloylglycine hydrolase: bsh.
Ethanolamine <=> Acetaldehyde. Ethanolamine <=> Acetaldehyde + Ammonia (R00749, EC 4.3.1.7). Catalysed by ethanolamine ammonia-lyase large subunit: LAX80_005455; ethanolamine ammonia-lyase small subunit: eutC (LAX80_005460); ethanolamine utilization protein EutA: eutA (LAX80_005450).
CDP-diacylglycerol <=> Phosphatidylglycerophosphate. CDP-diacylglycerol + sn-Glycerol 3-phosphate <=> CMP + Phosphatidylglycerophosphate (R01801, EC 2.7.8.5). Catalysed by CDP-diacylglycerol---glycerol-3-phosphate 3-phosphatidyltransferase: pgsA (LAX80_006640).
Phosphatidylglycerophosphate <=> Phosphatidylglycerol. Phosphatidylglycerophosphate + H2O <=> Phosphatidylglycerol + Orthophosphate (R02029, EC 3.1.3.27). Catalysed by phosphatidylglycerophosphatase: LAX80_007120.
Cardiolipin <=> Phosphatidylglycerol. 2 Phosphatidylglycerol <=> Cardiolipin + Glycerol (R07390, EC 2.7.8.-). Catalysed by cardiolipin synthase A/B: cls (LAX80_000040), cls (LAX80_012105).
D-Glucose 6-phosphate <=> D-Glucose. ATP + D-Glucose <=> ADP + D-Glucose 6-phosphate (R00299, EC 2.7.1.2). Catalysed by glucokinase: LAX80_006350.
D-Glucose 6-phosphate <=> D-Fructose 6-phosphate (R00771, EC 5.3.1.9). Catalysed by glucose-6-phosphate isomerase: LAX80_011420.
D-Ornithine <=> 5-Amino-2-oxopentanoic acid. D-Ornithine + 2-Oxo acid <=> 5-Amino-2-oxopentanoic acid + D-Amino acid (R02459, EC 2.6.1.21). Catalysed by D-alanine transaminase: dat.
Glutathione disulfide <=> Glutathione. 2 Glutathione + NADP+ <=> Glutathione disulfide + NADPH + H+ (R00115, EC 1.8.1.7). Catalysed by glutathione reductase (NADPH): gorA (LAX80_004145), LAX80_006825.
Glutathione disulfide <=> Glutathione. Hydrogen peroxide + 2 Glutathione <=> Glutathione disulfide + 2 H2O (R00274, EC 1.11.1.9). Catalysed by glutathione peroxidase: LAX80_004550.
L-Fuculose 1-phosphate <=> Glycerone phosphate. L-Fuculose 1-phosphate <=> Glycerone phosphate + (S)-Lactaldehyde (R02262, EC 4.1.2.17). Catalysed by L-fuculose-phosphate aldolase: LAX80_010240.
L-Asparagine <=> L-Aspartate. L-Asparagine + H2O <=> L-Aspartate + Ammonia (R00485, EC 3.5.1.1). Catalysed by L-asparaginase: LAX80_009540.
L-Asparagine <=> L-Aspartate. ATP + L-Aspartate + L-Glutamine + H2O <=> AMP + Diphosphate + L-Asparagine + L-Glutamate (R00578, EC 6.3.5.4). Catalysed by asparagine synthase (glutamine-hydrolysing): asnB (LAX80_007980).
ITP <=> IMP. ITP + H2O <=> IMP + Diphosphate (R00720, EC 3.6.1.66). Catalysed by XTP/dITP diphosphohydrolase: LAX80_005760.
ITP <=> IDP. ATP + IDP <=> ADP + ITP (R00722, EC 2.7.4.6). Catalysed by nucleoside-diphosphate kinase: ndk.
Ethanol <=> Acetaldehyde. Ethanol + NAD+ <=> Acetaldehyde + NADH + H+ (R00754, EC 1.1.1.1). Catalysed by acetaldehyde dehydrogenase / alcohol dehydrogenase: lap.
D-Sorbitol <=> D-Fructose. D-Sorbitol + NAD+ <=> D-Fructose + NADH + H+ (R00875, EC 1.1.1.14). Catalysed by L-iditol 2-dehydrogenase: LAX80_013020, LAX80_013025.
ADP-ribose <=> D-Ribose 5-phosphate. ADP-ribose + H2O <=> AMP + D-Ribose 5-phosphate (R01054, EC 3.6.1.13, 3.6.1.-). Catalysed by ADP-ribose diphosphatase: LAX80_009670.
Butanal <=> Butanoyl-CoA. Butanal + CoA + NAD+ <=> Butanoyl-CoA + NADH + H+ (R01172, EC 1.2.1.10). Catalysed by acetaldehyde dehydrogenase (acetylating): LAX80_005475; acetaldehyde dehydrogenase / alcohol dehydrogenase: lap.
Butanoylphosphate <=> Butanoyl-CoA. Butanoyl-CoA + Orthophosphate <=> CoA + Butanoylphosphate (R01174, EC 2.3.1.19). Catalysed by phosphate butyryltransferase: LAX80_006500.
O-Acetyl-L-homoserine <=> L-Homocysteine. O-Acetyl-L-homoserine + Hydrogen sulfide <=> L-Homocysteine + Acetate (R01287, EC 2.5.1.49). Catalysed by O-acetylhomoserine (thiol)-lyase: LAX80_002670.
2-Oxosuccinamate <=> Oxaloacetate. 2-Oxosuccinamate + H2O <=> Oxaloacetate + Ammonia (R00348, EC 3.5.1.3). Catalysed by omega-amidase: LAX80_001390.
Acyl-[acyl-carrier protein] <=> trans-2,3-Dehydroacyl-[acyl-carrier protein]. Acyl-[acyl-carrier protein] + NADP+ <=> trans-2,3-Dehydroacyl-[acyl-carrier protein] + NADPH + H+ (R01404, EC 1.3.1.10, 1.3.1.104). Catalysed by enoyl-[acyl-carrier protein] reductase I: fabI; enoyl-[acyl-carrier protein] reductase III: fabL.
Cob(I)alamin <=> Cobamide coenzyme. ATP + Cob(I)alamin <=> Triphosphate + Cobamide coenzyme (R01492, EC 2.5.1.154, 2.5.1.17). Catalysed by cob(I)alamin adenosyltransferase: LAX80_005620; ethanolamine utilization cobalamin adenosyltransferase: LAX80_005485.
Butanoylphosphate <=> Butanoic acid. ATP + Butanoic acid <=> ADP + Butanoylphosphate (R01688, EC 2.7.2.7). Catalysed by butyrate kinase: buk (LAX80_006505).
(R)-S-Lactoylglutathione <=> (R)-Lactate. (R)-S-Lactoylglutathione + H2O <=> Glutathione + (R)-Lactate (R01736, EC 3.1.2.6). Catalysed by hydroxyacylglutathione hydrolase: LAX80_008380, LAX80_008385, LAX80_010655.
O-Acetyl-L-homoserine <=> L-Homoserine. Acetyl-CoA + L-Homoserine <=> CoA + O-Acetyl-L-homoserine (R01776, EC 2.3.1.31). Catalysed by homoserine O-acetyltransferase/O-succinyltransferase: metX.
O-Acetyl-L-homoserine <=> L-Homocysteine. O-Acetyl-L-homoserine + Thiosulfate + Thioredoxin + H+ <=> L-Homocysteine + Sulfite + Thioredoxin disulfide + Acetate (R02026). Catalysed by cystathionine gamma-synthase: LAX80_008065; O-acetylhomoserine (thiol)-lyase: LAX80_002670.
(S)-Lactaldehyde <=> Methylglyoxal. (S)-Lactaldehyde + NADP+ <=> Methylglyoxal + NADPH + H+ (R02260, EC 1.1.1.283). Catalysed by methylglyoxal/glyoxal reductase: LAX80_003720.
Nicotinamide-beta-riboside <=> Nicotinamide. Nicotinamide-beta-riboside + Orthophosphate <=> Nicotinamide + alpha-D-Ribose 1-phosphate (R02294, EC 2.4.2.1). Catalysed by purine-nucleoside phosphorylase: LAX80_009605; purine-nucleoside phosphorylase: deoD.
Nicotinamide D-ribonucleotide <=> NAD+. ATP + Nicotinamide D-ribonucleotide <=> Diphosphate + NAD+ (R00137, EC 2.7.7.18). Catalysed by nicotinate-nucleotide adenylyltransferase: LAX80_007100.
Propane-1,2-diol <=> Propanal. Propane-1,2-diol <=> Propanal + H2O (R02376, EC 4.2.1.28). Catalysed by propanediol dehydratase large subunit: LAX80_005345; propanediol dehydratase medium subunit: LAX80_005350; propanediol dehydratase small subunit: LAX80_005355.
Propane-1-ol <=> Propanal. Propane-1-ol + NAD+ <=> Propanal + NADH + H+ (R02377, EC 1.1.1.202). Catalysed by 1-propanol dehydrogenase: LAX80_005410.
Deoxycytidine <=> Deoxyuridine. Deoxycytidine + H2O <=> Deoxyuridine + Ammonia (R02485, EC 3.5.4.5). Catalysed by cytidine deaminase: LAX80_006975.
Deoxyuridine <=> dUMP. ATP + Deoxyuridine <=> ADP + dUMP (R02099, EC 2.7.1.21). Catalysed by thymidine kinase: LAX80_012315.
Deoxyuridine <=> Uracil. Deoxyuridine + Orthophosphate <=> Uracil + 2-Deoxy-D-ribose 1-phosphate (R02484, EC 2.4.2.2, 2.4.2.1). Catalysed by pyrimidine-nucleoside phosphorylase: LAX80_009775; purine-nucleoside phosphorylase: LAX80_009605; purine-nucleoside phosphorylase: deoD.
(R)-S-Lactoylglutathione <=> Methylglyoxal. (R)-S-Lactoylglutathione <=> Glutathione + Methylglyoxal (R02530, EC 4.4.1.5). Catalysed by lactoylglutathione lyase: LAX80_001855, LAX80_009180, LAX80_010660.
Mannitol <=> D-Mannitol 1-phosphate. Protein N(pi)-phospho-L-histidine + Mannitol <=> Protein histidine + D-Mannitol 1-phosphate (R02704, EC 2.7.1.197). Catalysed by mannitol PTS system EIIA component: LAX80_013735; mannitol PTS system EIICBA or EIICB component: LAX80_013745.
beta-D-Fructose 6-phosphate <=> alpha-D-Glucose 6-phosphate. alpha-D-Glucose 6-phosphate <=> beta-D-Fructose 6-phosphate (R02740, EC 5.3.1.9). Catalysed by glucose-6-phosphate isomerase: LAX80_011420.
2-Deoxy-D-ribose 1-phosphate <=> 2-Deoxy-D-ribose 5-phosphate (R02749, EC 5.4.2.7). Catalysed by phosphopentomutase: deoB.
2-Deoxy-D-ribose 5-phosphate <=> D-Glyceraldehyde 3-phosphate. 2-Deoxy-D-ribose 5-phosphate <=> D-Glyceraldehyde 3-phosphate + Acetaldehyde (R01066, EC 4.1.2.4). Catalysed by deoxyribose-phosphate aldolase: deoC (LAX80_009785).
3-Oxoacyl-[acyl-carrier protein] <=> (3R)-3-Hydroxyacyl-[acyl-carrier protein]. (3R)-3-Hydroxyacyl-[acyl-carrier protein] + NADP+ <=> 3-Oxoacyl-[acyl-carrier protein] + NADPH + H+ (R02767, EC 1.1.1.100). Catalysed by 3-oxoacyl-[acyl-carrier protein] reductase: LAX80_006630, fabG, LAX80_013785.
(3R)-3-Hydroxyacyl-[acyl-carrier protein] <=> trans-2,3-Dehydroacyl-[acyl-carrier protein]. (3R)-3-Hydroxyacyl-[acyl-carrier protein] <=> trans-2,3-Dehydroacyl-[acyl-carrier protein] + H2O (R10208, EC 4.2.1.59). Catalysed by 3-hydroxyacyl-[acyl-carrier-protein] dehydratase: fabZ.
UDP-N-acetylmuramoyl-L-alanine <=> UDP-N-acetylmuramoyl-L-alanyl-D-glutamate. ATP + UDP-N-acetylmuramoyl-L-alanine + D-Glutamate <=> ADP + Orthophosphate + UDP-N-acetylmuramoyl-L-alanyl-D-glutamate (R02783, EC 6.3.2.9). Catalysed by UDP-N-acetylmuramoylalanine--D-glutamate ligase: murD (LAX80_009935).
UDP-N-acetylmuramoyl-L-alanyl-gamma-D-glutamyl-L-lysine <=> UDPMurNAc(oyl-L-Ala-D-gamma-Glu-L-Lys-D-Ala-D-Ala). ATP + UDP-N-acetylmuramoyl-L-alanyl-gamma-D-glutamyl-L-lysine + D-Alanyl-D-alanine <=> ADP + Orthophosphate + UDPMurNAc(oyl-L-Ala-D-gamma-Glu-L-Lys-D-Ala-D-Ala) (R04573, EC 6.3.2.10). Catalysed by UDP-N-acetylmuramoyl-tripeptide--D-alanyl-D-alanine ligase: LAX80_003870.
UDPMurNAc(oyl-L-Ala-D-gamma-Glu-L-Lys-D-Ala-D-Ala) <=> MurAc(oyl-L-Ala-D-gamma-Glu-L-Lys-D-Ala-D-Ala)-diphospho-undecaprenol. UDPMurNAc(oyl-L-Ala-D-gamma-Glu-L-Lys-D-Ala-D-Ala) + di-trans,poly-cis-Undecaprenyl phosphate <=> UMP + MurAc(oyl-L-Ala-D-gamma-Glu-L-Lys-D-Ala-D-Ala)-diphospho-undecaprenol (R05629, EC 2.7.8.13). Catalysed by phospho-N-acetylmuramoyl-pentapeptide-transferase: mraY.
MurAc(oyl-L-Ala-D-gamma-Glu-L-Lys-D-Ala-D-Ala)-diphospho-undecaprenol <=> Undecaprenyl-diphospho-N-acetylmuramoyl-(N-acetylglucosamine)-L-alanyl-gamma-D-glutamyl-L-lysyl-D-alanyl-D-alanine. MurAc(oyl-L-Ala-D-gamma-Glu-L-Lys-D-Ala-D-Ala)-diphospho-undecaprenol + UDP-N-acetyl-alpha-D-glucosamine <=> Undecaprenyl-diphospho-N-acetylmuramoyl-(N-acetylglucosamine)-L-alanyl-gamma-D-glutamyl-L-lysyl-D-alanyl-D-alanine + UDP (R05662, EC 2.4.1.227). Catalysed by UDP-N-acetylglucosamine--N-acetylmuramyl-(pentapeptide) pyrophosphoryl-undecaprenol N-acetylglucosamine transferase: murG.
XTP <=> Xanthosine 5'-phosphate. XTP + H2O <=> Xanthosine 5'-phosphate + Diphosphate (R02720, EC 3.6.1.66). Catalysed by XTP/dITP diphosphohydrolase: LAX80_005760.
Pantetheine <=> Pantetheine 4'-phosphate. ATP + Pantetheine <=> ADP + Pantetheine 4'-phosphate (R02971, EC 2.7.1.33). Catalysed by type I pantothenate kinase: coaA; type III pantothenate kinase: LAX80_000980.
3-Mercaptolactate <=> Mercaptopyruvate. 3-Mercaptolactate + NAD+ <=> Mercaptopyruvate + NADH + H+ (R03104, EC 1.1.1.27). Catalysed by L-lactate dehydrogenase: LAX80_000925, LAX80_007340, LAX80_008000.
UDP-N-acetylmuramoyl-L-alanine <=> UDP-N-acetylmuramate. ATP + UDP-N-acetylmuramate + L-Alanine <=> ADP + Orthophosphate + UDP-N-acetylmuramoyl-L-alanine (R03193, EC 6.3.2.8). Catalysed by UDP-N-acetylmuramate--alanine ligase: murC (LAX80_007690).
O-Acetyl-L-homoserine <=> L-Cystathionine. O-Acetyl-L-homoserine + L-Cysteine <=> L-Cystathionine + Acetate (R03217, EC 2.5.1.48). Catalysed by cystathionine gamma-synthase: LAX80_008065.
2',3'-Cyclic AMP <=> 3'-AMP. 2',3'-Cyclic AMP + H2O <=> 3'-AMP (R03537, EC 3.1.4.16). Catalysed by 2',3'-cyclic-nucleotide 2'-phosphodiesterase: LAX80_006665.
2',3'-Cyclic UMP <=> 3'-UMP. 2',3'-Cyclic UMP + H2O <=> 3'-UMP (R03538, EC 3.1.4.16). Catalysed by 2',3'-cyclic-nucleotide 2'-phosphodiesterase: LAX80_006665.
Carbamate <=> Carbamoyl phosphate. ATP + Carbamate <=> ADP + Carbamoyl phosphate (R01395, EC 6.3.5.5). Catalysed by carbamoyl-phosphate synthase large subunit: carB; carbamoyl-phosphate synthase small subunit: LAX80_009020.
D-Allose 6-phosphate <=> D-Allulose 6-phosphate (R09030, EC 5.3.1.6). Catalysed by ribose 5-phosphate isomerase B: rpiB.
L-Selenocysteine <=> L-Alanine + Hydrogen selenide. L-Selenocysteine + Reduced acceptor <=> Hydrogen selenide + L-Alanine + Acceptor (R03599, EC 4.4.1.16). Catalysed by cysteine desulfurase / selenocysteine lyase: LAX80_011630.
Phylloquinone <=> Phylloquinol. Phylloquinone + NADH + H+ <=> Phylloquinol + NAD+ (R03816, EC 1.6.5.2). Catalysed by NAD(P)H dehydrogenase (quinone): LAX80_008785; NAD(P)H dehydrogenase (quinone): LAX80_002065.
Glutaminyl-tRNA <=> L-Glutamyl-tRNA(Gln). Glutaminyl-tRNA + L-Glutamate + Orthophosphate + ADP <=> L-Glutamyl-tRNA(Gln) + L-Glutamine + ATP + H2O (R03905, EC 6.3.5.7). Catalysed by aspartyl-tRNA(Asn)/glutamyl-tRNA(Gln) amidotransferase subunit A: gatA (LAX80_008580); aspartyl-tRNA(Asn)/glutamyl-tRNA(Gln) amidotransferase subunit B: gatB (LAX80_008575); aspartyl-tRNA(Asn)/glutamyl-tRNA(Gln) amidotransferase subunit C: gatC (LAX80_008585).
L-Glutamyl-tRNA(Gln) <=> L-Glutamate. ATP + L-Glutamate + tRNA(Gln) <=> AMP + Diphosphate + L-Glutamyl-tRNA(Gln) (R03651, EC 6.1.1.24). Catalysed by nondiscriminating glutamyl-tRNA synthetase: gltX.
2',3'-Cyclic CMP <=> 3'-CMP. 2',3'-Cyclic CMP + H2O <=> 3'-CMP (R03929, EC 3.1.4.16). Catalysed by 2',3'-cyclic-nucleotide 2'-phosphodiesterase: LAX80_006665.
L-Selenocysteine <=> L-Selenocystathionine. O-Phosphorylhomoserine + L-Selenocysteine <=> L-Selenocystathionine + Orthophosphate (R04944, EC 2.5.1.48). Catalysed by cystathionine gamma-synthase: LAX80_008065.
L-Selenocystathionine <=> Selenohomocysteine. L-Selenocystathionine + H2O <=> Selenohomocysteine + Ammonia + Pyruvate (R04941, EC 4.4.1.13). Catalysed by cysteine-S-conjugate beta-lyase: metC; cysteine-S-conjugate beta-lyase: LAX80_011435.
Selenohomocysteine <=> L-Selenomethionine. Selenohomocysteine + 5-Methyltetrahydropteroyltri-L-glutamate <=> L-Selenomethionine + Tetrahydropteroyltri-L-glutamate (R09365, EC 2.1.1.13, 2.1.1.14). Catalysed by 5-methyltetrahydropteroyltriglutamate--homocysteine methyltransferase: metE; methionine synthase / methylenetetrahydrofolate reductase (NADH): LAX80_008055.
L-Selenomethionine <=> Selenomethionyl-tRNA(Met). ATP + L-Selenomethionine + tRNA(Met) <=> AMP + Diphosphate + Selenomethionyl-tRNA(Met) (R04773, EC 6.1.1.10). Catalysed by methionyl-tRNA synthetase: metG (LAX80_000795).
L-Selenocysteine <=> L-Selenocystathionine. O-Succinyl-L-homoserine + L-Selenocysteine <=> L-Selenocystathionine + Succinate (R04946, EC 2.5.1.48). Catalysed by cystathionine gamma-synthase: LAX80_008065.
2',3'-Cyclic GMP <=> Guanosine 3'-phosphate. 2',3'-Cyclic GMP + H2O <=> Guanosine 3'-phosphate (R05135, EC 3.1.4.16). Catalysed by 2',3'-cyclic-nucleotide 2'-phosphodiesterase: LAX80_006665.
trans-3-Chloroallyl aldehyde <=> trans-3-Chloro-2-propene-1-ol. trans-3-Chloro-2-propene-1-ol + NAD+ <=> trans-3-Chloroallyl aldehyde + NADH + H+ (R05233, EC 1.1.1.1). Catalysed by acetaldehyde dehydrogenase / alcohol dehydrogenase: lap.
cis-3-Chloroallyl aldehyde <=> cis-3-Chloro-2-propene-1-ol. cis-3-Chloro-2-propene-1-ol + NAD+ <=> cis-3-Chloroallyl aldehyde + NADH + H+ (R05234, EC 1.1.1.1). Catalysed by acetaldehyde dehydrogenase / alcohol dehydrogenase: lap.
4-Chlorocatechol <=> 5-Chloro-2-hydroxymuconic semialdehyde. 4-Chlorocatechol + Oxygen <=> 5-Chloro-2-hydroxymuconic semialdehyde (R05406, EC 1.13.11.2). Catalysed by catechol 2,3-dioxygenase: LAX80_002905.
Cobalt-precorrin 3 <=> Cobalt-precorrin 4. Cobalt-precorrin 3 + S-Adenosyl-L-methionine <=> Cobalt-precorrin 4 + S-Adenosyl-L-homocysteine (R05809, EC 2.1.1.131). Catalysed by precorrin-3B C17-methyltransferase / cobalt-factor III methyltransferase: cobJ.
(R)-Lipoate <=> Lipoyl-AMP. ATP + (R)-Lipoate <=> Diphosphate + Lipoyl-AMP (R07770, EC 6.3.1.20). Catalysed by lipoate---protein ligase: lplA2, lplA1.
Linamarin <=> Acetone cyanohydrin. Linamarin + H2O <=> Acetone cyanohydrin + beta-D-Glucose (R10040, EC 3.2.1.21). Catalysed by beta-glucosidase: LAX80_008450, LAX80_013670; beta-glucosidase: LAX80_001675.
(S)-2-Aminobutanoate <=> 2-Oxobutanoate. (S)-2-Aminobutanoate + 2-Oxoglutarate <=> 2-Oxobutanoate + L-Glutamate (R10991, EC 2.6.1.42). Catalysed by branched-chain amino acid aminotransferase: LAX80_004525.
(R)-Lipoate <=> Enzyme N6-(lipoyl)lysine. ATP + (R)-Lipoate + [Lipoyl-carrier protein]-L-lysine <=> Protein N6-(lipoyl)lysine + AMP + Diphosphate (R11143, EC 6.3.1.20). Catalysed by lipoate---protein ligase: lplA2, lplA1.
Isomaltose <=> D-Glucose. Isomaltose + H2O <=> alpha-D-Glucose + D-Glucose (R01718, EC 3.2.1.10). Catalysed by oligo-1,6-glucosidase: LAX80_000830.
Acyl-[acyl-carrier protein] <=> Acyl phosphate. Acyl-[acyl-carrier protein] + Orthophosphate <=> Acyl phosphate + Acyl-carrier protein (R12240, EC 2.3.1.274). Catalysed by phosphate acyltransferase: plsX (LAX80_008885).
(R)-Lipoate <=> Lipoylprotein. ATP + (R)-Lipoate + Glycine cleavage system H <=> Lipoylprotein + AMP + Diphosphate (R12433, EC 6.3.1.20). Catalysed by lipoate---protein ligase: lplA2, lplA1.
Dihydrolipoate <=> Dihydrolipoyl-AMP. ATP + Dihydrolipoate <=> Dihydrolipoyl-AMP + Diphosphate (R12434). Catalysed by lipoate---protein ligase: lplA2, lplA1.
Daidzin <=> Daidzein. Daidzin + H2O <=> Daidzein + beta-D-Glucose (R13051, EC 3.2.1.21). Catalysed by beta-glucosidase: LAX80_008450, LAX80_013670; beta-glucosidase: LAX80_001675.
Acyl-[acyl-carrier protein] + Malonyl-[acyl-carrier protein] <=> 3-Oxoacyl-[acyl-carrier protein] + CO2 + Acyl-carrier protein (R02768, EC 2.3.1.179). Catalysed by 3-oxoacyl-[acyl-carrier-protein] synthase II: fabF.

## Other genes on the map
atpB (LAX80_012265): F0F1 ATP synthase subunit A [K02108]
atpF (LAX80_012255): F0F1 ATP synthase subunit B [K02109]
LAX80_000475: ATP F0F1 synthase subunit C [K02110]
atpE (LAX80_012260): F0F1 ATP synthase subunit C [K02110]
LAX80_000485: F0F1 ATP synthase subunit alpha [K02111; EC 7.1.2.2, 7.2.2.1]
atpA (LAX80_012245): F0F1 ATP synthase subunit alpha [K02111; EC 7.1.2.2, 7.2.2.1]
atpD (LAX80_000495): F0F1 ATP synthase subunit beta [K02112; EC 7.1.2.2, 7.2.2.1]
atpD (LAX80_012235): F0F1 ATP synthase subunit beta [K02112; EC 7.1.2.2, 7.2.2.1]
LAX80_000480: F0F1 ATP synthase subunit delta [K02113]
LAX80_012250: F0F1 ATP synthase subunit delta [K02113]
LAX80_012230: F0F1 ATP synthase subunit epsilon [K02114]
LAX80_000490: F0F1 ATP synthase subunit gamma [K02115]
LAX80_012240: F0F1 ATP synthase subunit gamma [K02115]
LAX80_004415: glucosamine-6-phosphate deaminase [K02564; EC 3.5.99.6]
LAX80_011275: glucosamine-6-phosphate deaminase [K02564; EC 3.5.99.6]
LAX80_011530: NAD(P)/FAD-dependent oxidoreductase [K03885; EC 1.6.5.9]
LAX80_012860: FAD-dependent oxidoreductase [K03885; EC 1.6.5.9]
LAX80_009300: penicillin-binding protein 1A [K05366; EC 2.4.99.28, 3.4.16.4]
pbpD1 (LAX80_013530): D-alanyl-D-alanine carboxypeptidase PBPD1 [K07258; EC 3.4.16.4]
LAX80_009115: D-alanyl-D-alanine carboxypeptidase family protein [K07260; EC 3.4.17.14]
LAX80_009950: penicillin-binding protein [K08724]
LAX80_001410: pyridoxal phosphate-dependent aminotransferase [K08969; EC 2.6.1.117]
LAX80_010945: penicillin-binding protein 1A [K12555; EC 2.4.99.28, 3.4.16.4]
LAX80_006850: penicillin-binding protein 2 [K21465]
LAX80_011130: fumarylacetoacetate hydrolase family protein [K29029; EC 5.3.2.2]

## Modules complete in this genome
Valine/isoleucine biosynthesis, pyruvate => valine / 2-oxobutanoate => isoleucine (M00019)
Cysteine biosynthesis, serine => cysteine (M00021)
Shikimate pathway, phosphoenolpyruvate + erythrose-4P => chorismate (M00022)
Tryptophan biosynthesis, chorismate => tryptophan (M00023)
Tetrahydrofolate biosynthesis, GTP => THF (M00126)
C10-C20 isoprenoid biosynthesis, bacteria (M00364)
Histidine biosynthesis, PRPP => histidine (M00026)
Ornithine biosynthesis, glutamate => ornithine (M00028)
De novo purine biosynthesis, PRPP + glutamine => IMP (M00048)
Adenine ribonucleotide biosynthesis, IMP => ADP,ATP (M00049)
Guanine ribonucleotide biosynthesis, IMP => GDP,GTP (M00050)
Pyrimidine ribonucleotide biosynthesis, UMP => UDP/UTP,CDP/CTP (M00052)
Deoxyribonucleotide biosynthesis, ADP/GDP/CDP/UDP => dATP/dGTP/dCTP/dUTP (M00053)
C1-unit interconversion, prokaryotes (M00140)
Citrate cycle, first carbon oxidation, oxaloacetate => 2-oxoglutarate (M00010)
Glycolysis, core module involving three-carbon compounds (M00002)
Pentose phosphate pathway (Pentose phosphate cycle) (M00004)
PRPP biosynthesis, ribose-5P => PRPP (M00005)
Pentose phosphate pathway, oxidative phase, glucose-6P => ribulose-5P (M00006)
Glycolysis (Embden-Meyerhof pathway), glucose => pyruvate (M00001)
NAD biosynthesis, aspartate => quinolinate => NAD (M00115)
Menaquinone biosynthesis, chorismate (+ polyprenyl-PP) => menaquinol (M00116)
Pantothenate biosynthesis, valine/L-aspartate => pantothenate (M00119)
Lysine biosynthesis, acetyl-DAP pathway, aspartate => lysine (M00525)
Pentose phosphate pathway, non-oxidative phase, fructose-6P => ribose-5P (M00007)
Proline biosynthesis, glutamate => proline (M00015)
Methionine biosynthesis, aspartate => homoserine => methionine (M00017)
Threonine biosynthesis, aspartate => homoserine => threonine (M00018)
Coenzyme A biosynthesis, pantothenate => CoA (M00120)
C5 isoprenoid biosynthesis, non-mevalonate pathway (M00096)
UDP-Glc biosynthesis, Glc => UDP-Glc (M00549)
Glycine cleavage system (M00621)
Cytochrome aa3-600 menaquinol oxidase (M00416)
Isoleucine biosynthesis, threonine => 2-oxobutanoate => isoleucine (M00570)
F-type ATPase, prokaryotes and chloroplasts (M00157)
Phosphate acetyltransferase-acetate kinase pathway, acetyl-CoA => acetate (M00579)
Leucine biosynthesis, 2-oxoisovalerate => 2-oxoisocaproate (M00432)
Fatty acid biosynthesis, initiation (M00082)
Fatty acid biosynthesis, elongation (M00083)
Pyruvate oxidation, pyruvate => acetyl-CoA (M00307)
Arginine biosynthesis, ornithine => arginine (M00844)
Molybdenum cofactor biosynthesis, GTP => molybdenum cofactor (M00880)
Pyrimidine deoxyribonucleotide biosynthesis, UDP => dTTP (M00938)
Heme biosynthesis, bacteria, glutamyl-tRNA => coproporphyrin III => heme (M00926)
UDP-GlcNAc biosynthesis, prokaryotes, Fru-6P => UDP-GlcNAc (M00909)
Pyridoxal phosphate biosynthesis, R5P + glyceraldehyde-3P + glutamine => pyridoxal-P (M00916)
Thiamine salvage pathway, HMP/HET => TMP (M00899)
Cobalamin biosynthesis, anaerobic, uroporphyrinogen III => sirohydrochlorin => cobyrinate a,c-diamide (M00924)
UDP-MurNAc biosynthesis, Fru-6P => UDP-MurNAc (M00995)

## Related pathways
Glycolysis / Gluconeogenesis; Citrate cycle (TCA cycle); Pentose phosphate pathway; Pentose and glucuronate interconversions; Fructose and mannose metabolism; Galactose metabolism; Fatty acid biosynthesis; Fatty acid degradation; Secondary bile acid biosynthesis; Ubiquinone and other terpenoid-quinone biosynthesis; Oxidative phosphorylation; Arginine biosynthesis; Purine metabolism; Pyrimidine metabolism; Alanine, aspartate and glutamate metabolism; Glycine, serine and threonine metabolism; Monobactam biosynthesis; Cysteine and methionine metabolism; Valine, leucine and isoleucine degradation; Valine, leucine and isoleucine biosynthesis; Lysine biosynthesis; Lysine degradation; Arginine and proline metabolism; Carbapenem biosynthesis; Histidine metabolism; Tyrosine metabolism; Phenylalanine metabolism; Benzoate degradation; Tryptophan metabolism; Phenylalanine, tyrosine and tryptophan biosynthesis; Novobiocin biosynthesis; beta-Alanine metabolism; Taurine and hypotaurine metabolism; Selenocompound metabolism; Cyanoamino acid metabolism; D-Amino acid metabolism; Glutathione metabolism; Starch and sucrose metabolism; Other glycan degradation; Amino sugar and nucleotide sugar metabolism; Streptomycin biosynthesis; O-Antigen nucleotide sugar biosynthesis; O-Antigen repeat unit biosynthesis; Exopolysaccharide biosynthesis; Peptidoglycan biosynthesis; Teichoic acid biosynthesis; Glycerolipid metabolism; Inositol phosphate metabolism; Glycerophospholipid metabolism; Pyruvate metabolism; Xylene degradation; Chloroalkane and chloroalkene degradation; Naphthalene degradation; Aminobenzoate degradation; Glyoxylate and dicarboxylate metabolism; Propanoate metabolism; Styrene degradation; Butanoate metabolism; C5-Branched dibasic acid metabolism; One carbon pool by folate; Methane metabolism; Carbon fixation by Calvin cycle; Other carbon fixation pathways; Thiamine metabolism; Riboflavin metabolism; Vitamin B6 metabolism; Nicotinate and nicotinamide metabolism; Pantothenate and CoA biosynthesis; Biotin metabolism; Lipoic acid metabolism; Folate biosynthesis; Porphyrin metabolism; Terpenoid backbone biosynthesis; Carotenoid biosynthesis; Nitrogen metabolism; Sulfur metabolism; Degradation of flavonoids; Biosynthesis of various plant secondary metabolites
